Pseudomonas_mandelii (AuReMe/HoloInteract): formaldehyde assimilation II (assimilatory RuMP Cycle)
Organism: Pseudomonas mandelii
6 reactions and 7 genes.

- β-D-fructofuranose 1,6-bisphosphate ⇌ D-glyceraldehyde 3-phosphate + glycerone phosphate in the cytosol. fructose-bisphosphate aldolase, encoded by (K3369_RS29135) or (K3369_RS18485) or (K3369_RS29115).
- D-sedoheptulose 7-phosphate + D-glyceraldehyde 3-phosphate ⇌ D-ribose 5-phosphate + D-xylulose 5-phosphate in the cytosol. transketolase, encoded by K3369_RS29160.
- D-ribose 5-phosphate ⇌ D-ribulose 5-phosphate in the cytosol. ribose-5-phosphate isomerase RpiA, encoded by K3369_RS30030.
- D-ribulose 5-phosphate ⇌ D-xylulose 5-phosphate in the cytosol. ribulose-phosphate 3-epimerase, encoded by K3369_RS28440.
- D-erythrose 4-phosphate + D-xylulose 5-phosphate ⇌ β-D-fructofuranose 6-phosphate + D-glyceraldehyde 3-phosphate in the cytosol. transketolase, encoded by K3369_RS29160.
- D-sedoheptulose 7-phosphate + D-glyceraldehyde 3-phosphate ⇌ β-D-fructofuranose 6-phosphate + D-erythrose 4-phosphate in the cytosol. transaldolase, encoded by K3369_RS21290.